Salmonella_4 (cgj-tang/MAMBO_MCMC_run): Ubiquinone and other terpenoid-quinone biosynthesis
Organism: an organism or community that the file does not name
14 reactions and 16 genes.
The model file names no subsystems; reactions are grouped by the subsystem or pathway that their identifiers have in BiGG, VMH, KEGG or MetaCyc, so a group may be only a fragment of its pathway.

1. Chorismate hydroxymutase, EC 5.4.4.2, 5.4.99.6
   Chorismate <-> Isochorismate  (cytosol_0)
   Genes: kb|g.1630.peg.1303

2. 2-succinyl-5-enolpyruvyl-6-hydroxy-3-cyclohexene-1-carboxylate, EC 2.2.1.9
   2-Oxoglutarate + H+ + Isochorismate -> CO2 + 2-Succinyl-5-enolpyruvyl-6-hydroxy-3-cyclohexene-1-carboxylate  (cytosol_0)
   Genes: kb|g.1630.peg.1667

3. L-Tyrosine:2-oxoglutarate aminotransferase, EC 2.6.1.1, 2.6.1.5, 2.6.1.57
   2-Oxoglutarate + L-Tyrosine <-> L-Glutamate + p-hydroxyphenylpyruvate  (cytosol_0)
   Genes: ((kb|g.1630.peg.4356) or (kb|g.1630.peg.2479)) or ((kb|g.1630.peg.159) and unknown gene)

4. O-Succinylbenzoate:CoA ligase (AMP-forming), EC 6.2.1.26
   ATP + CoA + H+ + Succinylbenzoate <-> PPi + AMP + Succinylbenzoyl-CoA  (cytosol_0)
   Genes: kb|g.1630.peg.1131

5. rxn05024, EC 4.1.3.36
   H+ + Succinylbenzoyl-CoA -> H2O + 1,4-Dihydroxy-2-naphthoyl-CoA  (cytosol_0)
   Genes: kb|g.1630.peg.1921

6. chorismate pyruvate-lyase (4-hydroxybenzoate-forming), EC 4.1.3.40
   Chorismate -> Pyruvate + 4-Hydroxybenzoate  (cytosol_0)
   Genes: kb|g.1630.peg.2097

7. Hydroxybenzoate octaprenyltransferase, EC 2.5.1.-, 2.5.1.39
   4-Hydroxybenzoate + Farnesylfarnesylgeraniol -> PPi + 3-Octaprenyl-4-hydroxybenzoate  (cytosol_0)
   Genes: kb|g.1630.peg.2873

8. Octaprenyl-hydroxybenzoate decarboxylase, EC 4.1.1.-
   H+ + 3-Octaprenyl-4-hydroxybenzoate -> CO2 + 2-Octaprenylphenol  (cytosol_0)
   Genes: (kb|g.1630.peg.1095) or (kb|g.1630.peg.1791) or (kb|g.1630.peg.2049)

9. rxn03394, EC 1.14.13.-
   NADPH + O2 + H+ + 2-Octaprenylphenol -> H2O + NADP + 2-Octaprenyl-6-hydroxyphenol  (cytosol_0)
   Genes: kb|g.1630.peg.2340

10. 2-octaprenyl-6-hydroxyphenol methylase, EC 2.1.1.222
   S-Adenosyl-L-methionine + 2-Octaprenyl-6-hydroxyphenol <-> S-Adenosyl-homocysteine + H+ + 2-Octaprenyl-6-methoxyphenol  (cytosol_0)
   Genes: kb|g.1630.peg.1157

11. 3-demethylubiquinone-9 3-o-methyltransferase, EC 2.1.1.64
   S-Adenosyl-L-methionine + 2-Octaprenyl-3-methyl-5-hydroxy-6-methoxy-1,4-benzoquinone <-> S-Adenosyl-homocysteine + Ubiquinone-8  (cytosol_0)
   Genes: kb|g.1630.peg.1157

12. O-succinylbenzoate-CoA synthase, EC 4.2.1.113
   H2O + Succinylbenzoate <-> SHCHC  (cytosol_0)
   Genes: kb|g.1630.peg.1509

13. rxn03397_c0, EC 2.1.1.201
   S-Adenosyl-L-methionine + 2-Octaprenyl-6-methoxy-1,4-benzoquinone -> S-Adenosyl-homocysteine + H+ + 2-Octaprenyl-3-methyl-6-methoxy-1,4-benzoquinone  (cytosol_0)
   Genes: unknown gene

14. 2-Octaprenyl-3-methyl-6-methoxy-1,4-benzoquinone ,NADPH2:oxygen, EC 1.14.13.-
   NADPH + O2 + 2-Octaprenyl-3-methyl-6-methoxy-1,4-benzoquinone -> H2O + NADP + 2-Octaprenyl-3-methyl-5-hydroxy-6-methoxy-1,4-benzoquinone  (cytosol_0)
   Genes: kb|g.1630.peg.3642

Genes: kb|g.1630.peg.1303, kb|g.1630.peg.3642, kb|g.1630.peg.4356, kb|g.1630.peg.2479, kb|g.1630.peg.159, kb|g.1630.peg.1157, kb|g.1630.peg.1667, kb|g.1630.peg.1921, kb|g.1630.peg.1131, kb|g.1630.peg.2097, kb|g.1630.peg.1509, kb|g.1630.peg.1095, kb|g.1630.peg.1791, kb|g.1630.peg.2049, kb|g.1630.peg.2340, kb|g.1630.peg.2873